AGORA2 Bacillus cereus ATCC 4342: Selenoamino acid metabolism
Organism: Bacillus cereus ATCC 4342
4 reactions and 19 genes.

1. Cystathionine Gamma-Lyase, EC 4.4.1.1
   Water + selenomethionine <-> 2-Oxobutanoate + Methaneselenol + Ammonium  (cytosol)
   Genes: 526977.3.4151.peg
   KEGG R04770

2. Se-Adenosylselenohomocysteine Hydrolase, EC 3.3.1.1
   Water + Se-Adenosylselenohomocysteine -> Adenosine + Selenohomocysteine  (cytosol)
   Genes: WP_000816776.1 or WP_001007258.1 or WP_033666292.1 or BF35_RS19725 or BF35_RS24820 or BF35_RS11910 or WP_000844898.1 or BF35_RS26400 or WP_000806345.1 or WP_033685923.1 or WP_033686321.1 or WP_000798734.1 or BF35_RS05705
   MetaNetX MNXR4794

3. Selanocystathionine Beta-Synthase, EC 4.2.1.22
   Selenohomocysteine + L-serine -> Water + Selenocystathionine  (cytosol)
   Genes: BF35_RS19155
   MetaNetX MNXR4803

4. selenocysteine synthase, EC 2.9.1.1
   Selenophosphate + L-Seryl-tRNA(Sec) -> proton + hydrogenphosphate + L-Selenocysteinyl-tRNA(Sec)  (cytosol)
   Genes: WP_000975457.1 or WP_000976870.1 or BF35_RS15500 or BF35_RS23005